Model Exported from COBRA Toolbox (emilpaulitz/PCM): Pyrimidine metabolism
Organism: an organism or community that the file does not name
56 reactions and 9 genes.

1. ATP:UDP phosphotransferase (R00156), EC 2.7.4.6
   Adenosine 5-triphosphate + Uridine diphosphate + 0.00284732 prot_G01248 → Adenosine 5-diphosphate + Uridine triphosphate  (chloroplast)
   Genes: ATIshikawa_5G61670

2. ATP:UMP phosphotransferase (reversible) (R00158_REV), EC 2.7.4.14, 2.7.4.22
   Adenosine 5-diphosphate + Uridine diphosphate + 1.17539 prot_Q9LSA9 → Adenosine 5-triphosphate + Uridine 5-phosphate  (chloroplast)
   Genes: At3g18680

3. ATP:UMP phosphotransferase (R00158), EC 2.7.4.14, 2.7.4.22
   Adenosine 5-triphosphate + Uridine 5-phosphate + 1.17539 prot_Q9LSA9 → Adenosine 5-diphosphate + Uridine diphosphate  (chloroplast)
   Genes: At3g18680

4. ATP:CMP phosphotransferase (reversible) (R00512_REV), EC 2.7.4.14, 2.7.4.25
   Adenosine 5-diphosphate + CDP + 0.44695 prot_standard → Adenosine 5-triphosphate + Cytidine 5-monophosphate  (chloroplast)
   Note: Imported from aragem model, gpr from Uniprot

5. ATP:CMP phosphotransferase (R00512), EC 2.7.4.14, 2.7.4.25
   Adenosine 5-triphosphate + Cytidine 5-monophosphate + 0.44695 prot_standard → Adenosine 5-diphosphate + CDP  (chloroplast)
   Note: Imported from aragem model, gpr from Uniprot

6. ATP:dTDP phosphotransferase (reversible) (R02093_REV_EXP_1), EC 2.7.4.6
   Adenosine 5-diphosphate + dTTP + 0.00342846 prot_O49203 → Adenosine 5-triphosphate + H+, proton + dTDP  (chloroplast)
   Genes: At4g11010

7. ATP:cytidine 5'-phosphotransferase (R00513_EXP_1), EC 2.7.1.213, 2.7.1.48
   Adenosine 5-triphosphate + Cytidine + 0.0537798 prot_Q9LK34 → Adenosine 5-diphosphate + H+, proton + Cytidine 5-monophosphate  (chloroplast)
   Genes: At3g27190
   Note: Imported from aragem model, gpr from Uniprot

8. ATP:dTDP phosphotransferase (reversible) (R02093_REV_EXP_2), EC 2.7.4.6
   Adenosine 5-diphosphate + dTTP + 0.00343365 prot_Q8LAH8 → Adenosine 5-triphosphate + H+, proton + dTDP  (chloroplast)
   Genes: At4g23900

9. ATP:cytidine 5'-phosphotransferase (R00513_EXP_2), EC 2.7.1.213, 2.7.1.48
   Adenosine 5-triphosphate + Cytidine + 0.053998 prot_Q9FKS0 → Adenosine 5-diphosphate + H+, proton + Cytidine 5-monophosphate  (chloroplast)
   Genes: At5g40870
   Note: Imported from aragem model, gpr from Uniprot

10. ATP:dTDP phosphotransferase (reversible) (R02093_REV_EXP_3), EC 2.7.4.6
   Adenosine 5-diphosphate + dTTP + 0.00340394 prot_O64903 → Adenosine 5-triphosphate + H+, proton + dTDP  (chloroplast)
   Genes: At5g63310

11. ATP:CDP phosphotransferase (R00570), EC 2.7.4.6
   Adenosine 5-triphosphate + CDP + 0.00284732 prot_G01248 → Adenosine 5-diphosphate + Cytidine triphosphate  (chloroplast)
   Genes: ATIshikawa_5G61670

12. ATP:dCDP phosphotransferase (reversible) (R02326_REV_EXP_1), EC 2.7.4.6
   Adenosine 5-diphosphate + dCTP + 0.00342846 prot_O49203 → Adenosine 5-triphosphate + H+, proton + dCDP  (chloroplast)
   Genes: At4g11010

13. ATP:uridine 5'-phosphotransferase (R00964_EXP_1), EC 2.7.1.213, 2.7.1.48
   Adenosine 5-triphosphate + Uridine + 0.0537798 prot_Q9LK34 → Adenosine 5-diphosphate + H+, proton + Uridine 5-phosphate  (chloroplast)
   Genes: At3g27190
   Note: Imported from aragem model, gpr from Uniprot

14. ATP:dCDP phosphotransferase (reversible) (R02326_REV_EXP_2), EC 2.7.4.6
   Adenosine 5-diphosphate + dCTP + 0.00343365 prot_Q8LAH8 → Adenosine 5-triphosphate + H+, proton + dCDP  (chloroplast)
   Genes: At4g23900

15. ATP:uridine 5'-phosphotransferase (R00964_EXP_2), EC 2.7.1.213, 2.7.1.48
   Adenosine 5-triphosphate + Uridine + 0.053998 prot_Q9FKS0 → Adenosine 5-diphosphate + H+, proton + Uridine 5-phosphate  (chloroplast)
   Genes: At5g40870
   Note: Imported from aragem model, gpr from Uniprot

16. ATP:dCDP phosphotransferase (reversible) (R02326_REV_EXP_3), EC 2.7.4.6
   Adenosine 5-diphosphate + dCTP + 0.00340394 prot_O64903 → Adenosine 5-triphosphate + H+, proton + dCDP  (chloroplast)
   Genes: At5g63310

17. ATP:dTDP phosphotransferase (R02093_EXP_1), EC 2.7.4.6
   Adenosine 5-triphosphate + H+, proton + dTDP + 0.0486281 prot_O49203 → Adenosine 5-diphosphate + dTTP  (chloroplast)
   Genes: At4g11010

18. ATP:dUDP phosphotransferase (reversible) (R02331_REV_EXP_1), EC 2.7.4.6
   Adenosine 5-diphosphate + dUTP + 0.00342846 prot_O49203 → Adenosine 5-triphosphate + dUDP  (chloroplast)
   Genes: At4g11010

19. ATP:dTDP phosphotransferase (R02093_EXP_2), EC 2.7.4.6
   Adenosine 5-triphosphate + H+, proton + dTDP + 0.0487018 prot_Q8LAH8 → Adenosine 5-diphosphate + dTTP  (chloroplast)
   Genes: At4g23900

20. ATP:dUDP phosphotransferase (reversible) (R02331_REV_EXP_2), EC 2.7.4.6
   Adenosine 5-diphosphate + dUTP + 0.00343365 prot_Q8LAH8 → Adenosine 5-triphosphate + dUDP  (chloroplast)
   Genes: At4g23900

21. ATP:dTDP phosphotransferase (R02093_EXP_3), EC 2.7.4.6
   Adenosine 5-triphosphate + H+, proton + dTDP + 0.0482804 prot_O64903 → Adenosine 5-diphosphate + dTTP  (chloroplast)
   Genes: At5g63310

22. ATP:dUDP phosphotransferase (reversible) (R02331_REV_EXP_3), EC 2.7.4.6
   Adenosine 5-diphosphate + dUTP + 0.00340394 prot_O64903 → Adenosine 5-triphosphate + dUDP  (chloroplast)
   Genes: At5g63310

23. ATP:dTMP phosphotransferase (R02094), EC 2.7.4.12, 2.7.4.9
   Adenosine 5-triphosphate + H+, proton + dTMP + 0.44695 prot_standard → Adenosine 5-diphosphate + dTDP  (chloroplast)
   Note: Imported from aragem model, gpr from Uniprot

24. ATP:deoxyuridine 5'-phosphotransferase (R02099), EC 2.7.1.145, 2.7.1.21
   Adenosine 5-triphosphate + H+, proton + Deoxyuridine + 0.44695 prot_standard → Adenosine 5-diphosphate + dUMP  (chloroplast)
   Note: Imported from aragem model, gpr from Uniprot

25. 5,10-methylenetetrahydrofolate,NADPH:dUMP C-methyltransferase (R06613), EC 2.1.1.148
   NADPH + H+, proton + 5,10-Methylenetetrahydrofolate + dUMP + 0.44695 prot_standard → NADP+ + 5,6,7,8-Tetrahydrofolate + dTMP  (chloroplast)
   Note: Evidence and GPR from Uniprot or BRENDA

26. ATP:dCDP phosphotransferase (R02326_EXP_1), EC 2.7.4.6
   Adenosine 5-triphosphate + H+, proton + dCDP + 0.0674371 prot_O49203 → Adenosine 5-diphosphate + dCTP  (chloroplast)
   Genes: At4g11010

27. dCTP aminohydrolase (R02325), EC 3.5.4.13
   H2O, water + dCTP + 0.44695 prot_standard → 3 H+, proton + dUTP + Ammonia  (chloroplast)
   Note: Evidence and GPR from Uniprot or BRENDA

28. 3-ureidopropanoate amidohydrolase (R00905), EC 3.5.1.6
   H2O, water + H+, proton + 3-Ureidopropionate + 0.44695 prot_standard → beta-Alanine + CO2, carbon dioxide + Ammonia  (chloroplast)
   Note: Evidence and GPR from Uniprot or BRENDA

29. 5,6-Dihydrouracil:NADP+ oxidoreductase (reversible) (R00978_REV), EC 1.3.1.2
   NADPH + H+, proton + Uracil + 8.13316 prot_Q9LVI9 → NADP+ + 5,6-Dihydrouracil  (chloroplast)
   Genes: At3g17810

30. 5,6-Dihydrouracil:NADP+ oxidoreductase (R00978), EC 1.3.1.2
   NADP+ + 5,6-Dihydrouracil + 32.5326 prot_Q9LVI9 → NADPH + H+, proton + Uracil  (chloroplast)
   Genes: At3g17810

31. uracil hydro-lyase (adding D-ribose 5-phosphate;pseudouridine-5'-phosphate-forming) (R01055), EC 4.2.1.70
   2 H+, proton + D-Ribose 5-phosphate + Uracil + 0.44695 prot_standard → H2O, water + Pseudouridine 5'-phosphate  (chloroplast)
   Note: Evidence and GPR from Uniprot or BRENDA

32. cytidine-5'-monophosphate phosphohydrolase (R00511), EC 3.1.3.5, 3.1.3.91
   H2O, water + Cytidine 5-monophosphate + 0.44695 prot_standard → Orthophosphate + Cytidine  (chloroplast)
   Note: Evidence and GPR from Uniprot or BRENDA

33. GTP:cytidine 5'-phosphotransferase (R00517_EXP_1), EC 2.7.1.48
   Cytidine + Guanosine triphosphate + 4.70573 prot_Q9LK34 → H+, proton + Cytidine 5-monophosphate + Guanosine diphosphate  (chloroplast)
   Genes: At3g27190
   Note: Imported from aragem model, gpr from Uniprot

34. dCMP aminohydrolase (R01663), EC 3.5.4.12
   H2O, water + H+, proton + dCMP + 0.44695 prot_standard → dUMP + Ammonia  (chloroplast)
   Note: Evidence and GPR from Uniprot or BRENDA

35. cytidine aminohydrolase (R01878), EC 3.5.4.5
   H2O, water + H+, proton + Cytidine + 0.44695 prot_standard → Uridine + Ammonia  (chloroplast)
   Note: Evidence and GPR from Uniprot or BRENDA

36. GTP:uridine 5'-phosphotransferase (R00968_EXP_1), EC 2.7.1.48
   Uridine + Guanosine triphosphate + 4.70573 prot_Q9LK34 → H+, proton + Uridine 5-phosphate + Guanosine diphosphate  (chloroplast)
   Genes: At3g27190
   Note: Imported from aragem model, gpr from Uniprot

37. 2'-deoxycytidine diphosphate:oxidized-thioredoxin 2'-oxidoreductase (R02024), EC 1.17.4.1
   3 H+, proton + CDP + Thioredoxin + 0.44695 prot_standard → H2O, water + Thioredoxin disulfide + dCDP  (chloroplast)
   Note: Evidence and GPR from Uniprot or BRENDA

38. uridine 5'-monophosphate phosphohydrolase (R00963), EC 3.1.3.5
   H2O, water + Uridine 5-phosphate + 0.44695 prot_standard → Orthophosphate + Uridine  (chloroplast)
   Note: Evidence and GPR from Uniprot or BRENDA

39. GTP:uridine 5'-phosphotransferase (R00968_EXP_2), EC 2.7.1.48
   Uridine + Guanosine triphosphate + 4.72483 prot_Q9FKS0 → H+, proton + Uridine 5-phosphate + Guanosine diphosphate  (chloroplast)
   Genes: At5g40870
   Note: Imported from aragem model, gpr from Uniprot

40. dUTP nucleotidohydrolase (R02100), EC 3.6.1.23
   H2O, water + H+, proton + dUTP + 0.44695 prot_standard → Diphosphate, Pyrophosphate + dUMP  (chloroplast)
   Note: Evidence and GPR from Uniprot or BRENDA

41. UMP:diphosphate phospho-alpha-D-ribosyltransferase (R00966), EC 2.4.2.9
   Diphosphate, Pyrophosphate + Uridine 5-phosphate + 1.46607 prot_Q9M336 → 5-Phosphoribosyl 1-pyrophosphate + Uracil  (chloroplast)
   Genes: At3g53900

42. UMP:diphosphate phospho-alpha-D-ribosyltransferase (reversible) (R00966_REV), EC 2.4.2.9
   5-Phosphoribosyl 1-pyrophosphate + Uracil + 1.46607 prot_Q9M336 → Diphosphate, Pyrophosphate + Uridine 5-phosphate  (chloroplast)
   Genes: At3g53900

43. ATP:dCDP phosphotransferase (R02326_EXP_2), EC 2.7.4.6
   Adenosine 5-triphosphate + H+, proton + dCDP + 0.0675393 prot_Q8LAH8 → Adenosine 5-diphosphate + dCTP  (chloroplast)
   Genes: At4g23900

44. ATP:dCDP phosphotransferase (R02326_EXP_3), EC 2.7.4.6
   Adenosine 5-triphosphate + H+, proton + dCDP + 0.0669549 prot_O64903 → Adenosine 5-diphosphate + dCTP  (chloroplast)
   Genes: At5g63310

45. deoxycytidine aminohydrolase (R02485), EC 3.5.4.5
   H2O, water + H+, proton + Deoxycytidine + 0.44695 prot_standard → Deoxyuridine + Ammonia  (chloroplast)
   Note: Evidence and GPR from Uniprot or BRENDA

46. ATP:pseudouridine 5'-phosphotransferase (R03315), EC 2.7.1.83
   Adenosine 5-triphosphate + H+, proton + Pseudouridine + 0.44695 prot_standard → Adenosine 5-diphosphate + Pseudouridine 5'-phosphate  (chloroplast)
   Note: Evidence and GPR from Uniprot or BRENDA

47. uracil hydro-lyase (adding D-ribose 5-phosphate;pseudouridine-5'-phosphate-forming) (reversible) (R01055_REV), EC 4.2.1.70
   H2O, water + Pseudouridine 5'-phosphate + 0.44695 prot_standard → 2 H+, proton + D-Ribose 5-phosphate + Uracil  (chloroplast)
   Note: Evidence and GPR from Uniprot or BRENDA

48. UTP:formate 2'-oxidoreductase (R11635), EC 1.1.98.6
   Formate + Uridine triphosphate + H+, proton + 0.44695 prot_standard → H2O, water + dUTP + CO2, carbon dioxide  (chloroplast)
   Note: Evidence and GPR from Uniprot or BRENDA

49. 5,6-dihydrouracil amidohydrolase (R02269), EC 3.5.2.2
   H2O, water + 5,6-Dihydrouracil + 0.44695 prot_standard → 3-Ureidopropionate  (chloroplast)
   Note: Evidence and GPR from Uniprot or BRENDA

50. 5,6-dihydrouracil amidohydrolase (reversible) (R02269_REV), EC 3.5.2.2
   3-Ureidopropionate + 0.44695 prot_standard → H2O, water + 5,6-Dihydrouracil  (chloroplast)
   Note: Evidence and GPR from Uniprot or BRENDA

51. dUTP nucleotidohydrolase (R02330), EC 3.6.1.39
   H2O, water + dUTP + 0.44695 prot_standard → Orthophosphate + H+, proton + dUDP  (chloroplast)
   Note: Evidence and GPR from Uniprot or BRENDA

52. ATP:dUDP phosphotransferase (R02331_EXP_1), EC 2.7.4.6
   Adenosine 5-triphosphate + dUDP + 0.00342846 prot_O49203 → Adenosine 5-diphosphate + dUTP  (chloroplast)
   Genes: At4g11010

53. ATP:dUDP phosphotransferase (R02331_EXP_2), EC 2.7.4.6
   Adenosine 5-triphosphate + dUDP + 0.00343365 prot_Q8LAH8 → Adenosine 5-diphosphate + dUTP  (chloroplast)
   Genes: At4g23900

54. ATP:dUDP phosphotransferase (R02331_EXP_3), EC 2.7.4.6
   Adenosine 5-triphosphate + dUDP + 0.00340394 prot_O64903 → Adenosine 5-diphosphate + dUTP  (chloroplast)
   Genes: At5g63310

55. GTP:cytidine 5'-phosphotransferase (R00517_EXP_2), EC 2.7.1.48
   Cytidine + Guanosine triphosphate + 4.72483 prot_Q9FKS0 → H+, proton + Cytidine 5-monophosphate + Guanosine diphosphate  (chloroplast)
   Genes: At5g40870
   Note: Imported from aragem model, gpr from Uniprot

56. 2'-deoxyuridine 5'-diphosphate:oxidized-thioredoxin 2'-oxidoreductase (R02018), EC 1.17.4.1
   Uridine diphosphate + Thioredoxin + 0.44695 prot_standard → H2O, water + Thioredoxin disulfide + dUDP  (chloroplast)
   Note: Evidence and GPR from Uniprot or BRENDA